Tyrosine, Tryptophan, and Phenylalanine Metabolism in Saccharomyces cerevisiae S288C
Subsystem of Results_151012_glucose_0.25_iMM904_NADcorrected_1127_FTHFLm (tlawrence3/Tasmanian-Devil), a genome-scale metabolic model of Saccharomyces cerevisiae S288C. It holds 18 reactions and 19 genes.
The model file names no subsystems; reactions are grouped by the subsystem or pathway that their identifiers have in BiGG, VMH, KEGG or MetaCyc, so a group may be only a fragment of its pathway.

reaction | equation | compartment | EC | gene rule | PMID
R_CHORS: Chorismate synthase | 5 O 1 Carboxyvinyl 3 phosphoshikimate => chorismate + Phosphate | cytosol | 4.2.3.5 | ARO2 | -
R_ANS: Anthranilate synthase | chorismate + L_Glutamine => Anthranilate + L_Glutamate + H + Pyruvate | cytosol | 4.1.3.27 | TRP2 and TRP3 | -
R_ANPRT: Anthranilate phosphoribosyltransferase | Anthranilate + 5 Phospho alpha D ribose 1 diphosphate => Diphosphate + N 5 Phospho D ribosyl anthranilate | cytosol | 2.4.2.18 | TRP4 | -
R_PRAIi: Phosphoribosylanthranilate isomerase (irreversible) | N 5 Phospho D ribosyl anthranilate => 1 2 Carboxyphenylamino 1 deoxy D ribulose 5 phosphate | cytosol | 5.3.1.24 | TRP1 | -
R_IGPS: Indole-3-glycerol-phosphate synthase | 1 2 Carboxyphenylamino 1 deoxy D ribulose 5 phosphate + H => C 3 Indolyl glycerol 3 phosphate + CO2 + H2O | cytosol | 4.1.1.48 | TRP3 | -
R_TRPS1: Tryptophan synthase (indoleglycerol phosphate) | C 3 Indolyl glycerol 3 phosphate + L_Serine => Glyceraldehyde 3 phosphate + H2O + L_Tryptophan | cytosol | 4.2.1.20 | TRP5 | -
R_PHETA1: Phenylalanine transaminase | 2_Oxoglutarate + L_Phenylalanine <=> L_Glutamate + Phenylpyruvate | cytosol | 2.6.1.1, 2.6.1.5, 2.6.1.57 | ARO9 or ARO8 | -
R_TYRTAi: Tyrosine transaminase  irreversible | 3 4 Hydroxyphenyl pyruvate + L_Glutamate => 2_Oxoglutarate + L_Tyrosine | cytosol | 2.6.1.1, 2.6.1.5, 2.6.1.57 | ARO8 or ARO9 or AAT2 | -
R_CHORM: Chorismate mutase | chorismate => Prephenate | cytosol | 5.4.99.5 | ARO7 | -
R_PPND: Prephenate dehydrogenase | NAD+ + Prephenate => 3 4 Hydroxyphenyl pyruvate + CO2 + Nicotinamide adenine dinucleotide reduced | cytosol | 1.3.1.12 | - | -
R_PPND2: Prephenate dehydrogenase  NADP | NADP+ + Prephenate => 3 4 Hydroxyphenyl pyruvate + CO2 + Nicotinamide adenine dinucleotide phosphate reduced | cytosol | 1.3.1.13 | TYR1 | -
R_PPNDH: Prephenate dehydratase | H + Prephenate => CO2 + H2O + Phenylpyruvate | cytosol | 4.2.1.51, 4.2.1.91 | PHA2 | -
R_DDPA: 3-deoxy-D-arabino-heptulosonate 7-phosphate synthetase | D Erythrose 4 phosphate + H2O + Phosphoenolpyruvate => 2 Dehydro 3 deoxy D arabino heptonate 7 phosphate + Phosphate | cytosol | 2.5.1.54 | ARO4 or ARO3 | -
R_DHQS: 3-dehydroquinate synthase | 2 Dehydro 3 deoxy D arabino heptonate 7 phosphate => 3_Dehydroquinate + Phosphate | cytosol | 4.2.3.4 | ARO1 | -
R_DHQTi: 3-dehydroquinate dehydratase, irreversible | 3_Dehydroquinate => 3_Dehydroshikimate + H2O | cytosol | 4.2.1.10 | ARO1 | -
R_DDPAm: 2 deoxy D arabino heptulosonate 7 phosphate synthetase  mitochondrial | D Erythrose 4 phosphate + H2O + Phosphoenolpyruvate => 2 Dehydro 3 deoxy D arabino heptonate 7 phosphate + Phosphate | mitochondrion | 2.5.1.54 | ARO3 | -
R_INDPYRD: Indole 3 pyruvate decarboxylase | H + Indolepyruvate <=> CO2 + Indole 3 acetaldehyde | cytosol | 4.1.1.43, 4.1.1.74 | PDC5 or PDC1 or PDC6 or ARO10 | -
R_SHKK: Shikimate kinase | ATP + Shikimate => ADP + H + Shikimate 5 phosphate | cytosol | 2.7.1.71 | ARO1 | -

Genes: TRP4, TRP2, TRP3, ARO7, ARO2, ARO4, ARO3, ARO1, PDC5, PDC1, PDC6, ARO10, ARO9, ARO8, TYR1, PHA2, TRP1, TRP5, AAT2